Biotin metabolism in Escherichia coli DEC1B
Subsystem of AGORA2 Escherichia coli DEC1B, a genome-scale metabolic model of Escherichia coli DEC1B, version 2.01. It holds 17 reactions and 11 genes.

reaction | equation | compartment | EC | gene rule | PMID
AOXSr: 8-amino-7-oxononanoate synthase | L-alanine + proton + Pimeloyl-CoA <-> 8-Amino-7-oxononanoate + Carbon dioxide + Coenzyme A | cytosol | 2.3.1.47 | - | -
AMAOTr: adenosylmethionine-8-amino-7-oxononanoate transaminase | 8-Amino-7-oxononanoate + S-Adenosyl-L-methionine <-> S-Adenosyl-4-methylthio-2-oxobutanoate + 7,8-Diaminononanoate | cytosol | 2.6.1.62 | 868134.3.856.peg | -
DBTS: dethiobiotin synthase | ATP + Carbon dioxide + 7,8-Diaminononanoate -> ADP + Dethiobiotin + 3 proton + hydrogenphosphate | cytosol | 6.3.3.3 | 868134.3.1825.peg or 868134.3.860.peg | -
BTS4: Biotin synthase | S-Adenosyl-L-methionine + Dethiobiotin + Sulfur -> Biotin + 5-Deoxyadenosine + proton + L-methionine | cytosol | 2.8.1.6 | 868134.3.857.peg | -
BAAH: Biotin-amide amidohydrolase | Biotin amide + Water <-> Biotin + Ammonium | cytosol | - | BC88_RS03065 or WP_001314333.1 | -
BTNCLi: biotin-carboxyl-carrier-protein:carbon-dioxide ligase (ADP-forming) | Holocarboxylase (biotin covalent bound to Lys residue of apoC) + ATP + Bicarbonate -> ADP + Carboxybiotin-carboxyl-carrier protein + proton + hydrogenphosphate | cytosol | - | (BC88_RS06795 and BC88_RS02940 and BC88_RS06800 and unknown gene) or WP_000815561.1 | -
BTND1: Biotinidase (Biotin) | Biocytin + Water -> Biotin + L-lysine | cytosol | 3.5.1.12 | WP_001314333.1 or BC88_RS03065 | -
MALCOAMT: Malonyl-CoA methyltransferase BioC | S-Adenosyl-L-methionine + Malonyl-CoA -> S-Adenosyl-L-homocysteine + Malonyl-CoA methyl ester | cytosol | 2.1.1.197 | - | -
MALCOACD: Malonyl-CoA condensation catalyzed by FabH | proton + Malonyl-[acyl-carrier protein] + Malonyl-CoA methyl ester -> 3-ketoglutaryl-ACP methyl ester + Carbon dioxide + Coenzyme A | cytosol | - | - | -
3OAACPR1: 3-ketoacyl-ACP-reductase (FabG) | 3-ketoglutaryl-ACP methyl ester + proton + Nicotinamide adenine dinucleotide phosphate - reduced -> 3-hydroxyglutaryl-ACP methyl ester + Nicotinamide adenine dinucleotide phosphate | cytosol | - | - | -
3HACPR1: 3-hydroxyacyl-ACP-dehydratase (FabZ) | 3-hydroxyglutaryl-ACP methyl ester -> Enoylglutaryl-ACP methyl ester + Water | cytosol | - | - | -
EACPR1: Enoyl-ACP-reductase (FabI) | Enoylglutaryl-ACP methyl ester + proton + Nicotinamide adenine dinucleotide phosphate - reduced -> Glutaryl-ACP methyl ester + Nicotinamide adenine dinucleotide phosphate | cytosol | - | - | -
GACPCD: Glutaryl-ACP condensation catalyzed by FabB or FabF | Glutaryl-ACP methyl ester + proton + Malonyl-[acyl-carrier protein] -> 3-ketopimeloyl-ACP methyl ester + acyl carrier protein + Carbon dioxide | cytosol | - | - | -
3OAACPR2: 3-ketoacyl-ACP-reductase (FabG) | 3-ketopimeloyl-ACP methyl ester + proton + Nicotinamide adenine dinucleotide phosphate - reduced -> 3-hydroxypimeloyl-ACP methyl ester + Nicotinamide adenine dinucleotide phosphate | cytosol | - | - | -
3HACPR2: 3-hydroxyacyl-ACP-dehydratase (FabZ) | 3-hydroxypimeloyl-ACP methyl ester -> Enoylpimeloyl-ACP methyl ester + Water | cytosol | - | - | -
EACPR2: Enoyl-ACP-reductase (FabI) | Enoylpimeloyl-ACP methyl ester + proton + Nicotinamide adenine dinucleotide phosphate - reduced -> Nicotinamide adenine dinucleotide phosphate + Pimeloyl-ACP methyl ester | cytosol | - | - | -
PMACPME: Cleavage of ester from pimeloyl-ACP methyl ester (BioH) | Water + Pimeloyl-ACP methyl ester -> proton + methanol + Pimeloyl-ACP | cytosol | 3.1.1.85 | 868134.3.3920_4.peg | -